A KEGG organism pathway
Organism: Streptomyces parvulus (Prokaryotes > Bacteria > Actinomycetota > Streptomyces) (part 3 of 9)
Genes are placed on KEGG's reference pathway by orthology. The organism may not use every step.

## Reaction sequence 28
(3) GMP <=> GDP. ATP + GMP <=> ADP + GDP (R00332, EC 2.7.4.8). Catalysed by guanylate kinase: Spa2297_05565.
(4) GDP <=> GTP. ATP + GDP <=> ADP + GTP (R00330, EC 2.7.4.6). Catalysed by nucleoside-diphosphate kinase: Spa2297_11040.

## Reaction sequence 29
(1) UMP <=> UDP. ATP + UMP <=> ADP + UDP (R00158, EC 2.7.4.22). Catalysed by uridylate kinase: Spa2297_23825.
(2) UDP <=> UTP. ATP + UDP <=> ADP + UTP (R00156, EC 2.7.4.6). Catalysed by nucleoside-diphosphate kinase: Spa2297_11040.
(3) UTP <=> CTP. ATP + UTP + Ammonia <=> ADP + Orthophosphate + CTP (R00571, EC 6.3.4.2). Catalysed by CTP synthase: Spa2297_07005. Alternatively: ATP + UTP + L-Glutamine + H2O <=> ADP + Orthophosphate + CTP + L-Glutamate (R00573, EC 6.3.4.2). Catalysed by CTP synthase: Spa2297_07005.
(4) CTP <=> CDP. ATP + CDP <=> ADP + CTP (R00570, EC 2.7.4.6). Catalysed by nucleoside-diphosphate kinase: Spa2297_11040.

## Reaction sequence 30
(1) L-Aspartate <=> 4-Phospho-L-aspartate. Reaction R00480 (Spa2297_17745), as in step 1 of reaction sequence 8.
(2) 4-Phospho-L-aspartate <=> L-Aspartate 4-semialdehyde. Reaction R02291 (Spa2297_11185, Spa2297_17750), as in step 2 of reaction sequence 8.
(3) L-Aspartate 4-semialdehyde <=> L-2,4-Diaminobutanoate. L-Glutamate + L-Aspartate 4-semialdehyde <=> 2-Oxoglutarate + L-2,4-Diaminobutanoate (R06977, EC 2.6.1.76). Catalysed by diaminobutyrate-2-oxoglutarate transaminase: Spa2297_07440, Spa2297_24545.
(4) L-2,4-Diaminobutanoate <=> N(gamma)-Acetyldiaminobutyrate. L-2,4-Diaminobutanoate + Acetyl-CoA <=> N(gamma)-Acetyldiaminobutyrate + CoA (R06978, EC 2.3.1.178). Catalysed by L-2,4-diaminobutyric acid acetyltransferase: Spa2297_07435.
(5) N(gamma)-Acetyldiaminobutyrate <=> Ectoine. N(gamma)-Acetyldiaminobutyrate <=> H2O + Ectoine (R06979, EC 4.2.1.108). Catalysed by L-ectoine synthase: ectC (Spa2297_07445).

## Reaction sequence 31
(1) L-Valine <=> 3-Methyl-2-oxobutanoic acid. Reaction R01214 (Spa2297_05885, Spa2297_23375), as in step 5 of reaction sequence 4.
(2) 3-Methyl-2-oxobutanoic acid <=> 2-Dehydropantoate. 5,10-Methylenetetrahydrofolate + 3-Methyl-2-oxobutanoic acid + H2O <=> Tetrahydrofolate + 2-Dehydropantoate (R01226, EC 2.1.2.11). Catalysed by 3-methyl-2-oxobutanoate hydroxymethyltransferase: Spa2297_09410.
(3) 2-Dehydropantoate <=> (R)-Pantoate. (R)-Pantoate + NADP+ <=> 2-Dehydropantoate + NADPH + H+ (R02472, EC 1.1.1.169). Catalysed by 2-dehydropantoate 2-reductase: Spa2297_27315.
(4) New starting compound: L-Aspartate <=> beta-Alanine. L-Aspartate <=> beta-Alanine + CO2 (R00489, EC 4.1.1.11, 4.1.1.15). Catalysed by aspartate 1-decarboxylase: Spa2297_28805; glutamate decarboxylase: Spa2297_18130.
(5) (R)-Pantoate + beta-Alanine <=> Pantothenate. ATP + (R)-Pantoate + beta-Alanine <=> AMP + Diphosphate + Pantothenate (R02473, EC 6.3.2.1). Catalysed by pantoate--beta-alanine ligase: Spa2297_18285.

## Reaction sequence 32
(1) Pantothenate <=> D-4'-Phosphopantothenate. ATP + Pantothenate <=> ADP + D-4'-Phosphopantothenate (R03018, EC 2.7.1.33). Catalysed by type I pantothenate kinase: Spa2297_19975; type III pantothenate kinase: Spa2297_18300.
(2) D-4'-Phosphopantothenate <=> (R)-4'-Phosphopantothenoyl-L-cysteine. CTP + D-4'-Phosphopantothenate + L-Cysteine <=> CMP + Diphosphate + (R)-4'-Phosphopantothenoyl-L-cysteine (R04231, EC 6.3.2.5). Catalysed by phosphopantothenoylcysteine decarboxylase / phosphopantothenate---cysteine ligase: Spa2297_05555.
(3) (R)-4'-Phosphopantothenoyl-L-cysteine <=> Pantetheine 4'-phosphate. (R)-4'-Phosphopantothenoyl-L-cysteine <=> Pantetheine 4'-phosphate + CO2 (R03269, EC 4.1.1.36). Catalysed by phosphopantothenoylcysteine decarboxylase / phosphopantothenate---cysteine ligase: Spa2297_05555.
(4) Pantetheine 4'-phosphate <=> Dephospho-CoA. ATP + Pantetheine 4'-phosphate <=> Diphosphate + Dephospho-CoA (R03035, EC 2.7.7.3). Catalysed by pantetheine-phosphate adenylyltransferase: Spa2297_23620.
(5) Dephospho-CoA <=> CoA. ATP + Dephospho-CoA <=> ADP + CoA (R00130, EC 2.7.1.24). Catalysed by dephospho-CoA kinase: Spa2297_08095.

## Reaction sequence 33
(1) Pimeloyl-[acyl-carrier protein] <=> 8-Amino-7-oxononanoate. Pimeloyl-[acyl-carrier protein] + L-Alanine <=> 8-Amino-7-oxononanoate + Acyl-carrier protein + CO2 (R10124, EC 2.3.1.47). Catalysed by 8-amino-7-oxononanoate synthase: Spa2297_04530.
(2) New starting compound: Pimeloyl-CoA <=> 8-Amino-7-oxononanoate. Pimeloyl-CoA + L-Alanine <=> 8-Amino-7-oxononanoate + CoA + CO2 (R03210, EC 2.3.1.47). Catalysed by 8-amino-7-oxononanoate synthase: Spa2297_04530.
(3) 8-Amino-7-oxononanoate <=> 7,8-Diaminononanoate. S-Adenosyl-L-methionine + 8-Amino-7-oxononanoate <=> S-Adenosyl-4-methylthio-2-oxobutanoate + 7,8-Diaminononanoate (R03231, EC 2.6.1.62). Catalysed by adenosylmethionine---8-amino-7-oxononanoate aminotransferase: Spa2297_04540.
(4) 7,8-Diaminononanoate <=> Dethiobiotin. ATP + 7,8-Diaminononanoate + CO2 <=> ADP + Orthophosphate + Dethiobiotin (R03182, EC 6.3.3.3). Catalysed by dethiobiotin synthetase: Spa2297_04545.
(5) Dethiobiotin <=> Biotin. Dethiobiotin + Sulfur donor + 2 S-Adenosyl-L-methionine + 2 e- + 2 H+ <=> Biotin + 2 L-Methionine + 2 5'-Deoxyadenosine (R01078, EC 2.8.1.6). Catalysed by biotin synthase: Spa2297_04535.

## Reaction sequence 34 (genes listed for only part of it)
(1) L-Lysine <=> Cadaverine. L-Lysine <=> Cadaverine + CO2 (R00462, EC 4.1.1.18). Catalysed by lysine decarboxylase: Spa2297_11785.
(2) Cadaverine <=> N-Hydroxycadaverine. Cadaverine + FADH2 + Oxygen <=> N-Hydroxycadaverine + FAD + H2O (R13598, EC 1.14.13.-). Catalysed by putrescine/cadaverine/1,3-diaminopropane N-hydroxylase: Spa2297_08205, Spa2297_11790.
(3) N-Hydroxycadaverine <=> N1-Hydroxy-N1-succinylcadaverine. N-Hydroxycadaverine + Succinyl-CoA <=> N1-Hydroxy-N1-succinylcadaverine + CoA (R13599, EC 2.3.1.-). Catalysed by hydroxycadaverine acyltransferase: Spa2297_11795.
(4) N1-Hydroxy-N1-succinylcadaverine <=> Desferrioxamine G1. 3 N1-Hydroxy-N1-succinylcadaverine + ATP <=> Desferrioxamine G1 + Diphosphate + AMP + H2O (R13601, EC 6.3.2.-). Catalysed by desferrioxamine E synthetase: Spa2297_11800.
(5) Desferrioxamine G1 <=> Desferrioxamine E. Desferrioxamine G1 + ATP <=> Desferrioxamine E + Diphosphate + AMP (R13602, EC 2.3.1.-). Catalysed by desferrioxamine E synthetase: Spa2297_11800.
(6) From the product of step 2: N-Hydroxycadaverine <=> N-Hydroxy-N-acetylcadaverine. N-Hydroxycadaverine + Acetyl-CoA <=> N-Hydroxy-N-acetylcadaverine + CoA (R13600). Catalysed by hydroxycadaverine acyltransferase: Spa2297_11795.
(7) N-Hydroxy-N-acetylcadaverine + N1-Hydroxy-N1-succinylcadaverine <=> Deferoxamine. Reaction R13603. No gene is listed for this step.

## Reaction sequence 35
(1) L-Glutamate <=> 4-Aminobutanoate. L-Glutamate <=> 4-Aminobutanoate + CO2 (R00261, EC 4.1.1.15). Catalysed by glutamate decarboxylase: Spa2297_18130.
(2) 4-Aminobutanoate <=> Succinate semialdehyde. 4-Aminobutanoate + 2-Oxoglutarate <=> Succinate semialdehyde + L-Glutamate (R01648, EC 2.6.1.19). Catalysed by 4-aminobutyrate aminotransferase: Spa2297_03190, Spa2297_26750; 4-aminobutyrate aminotransferase / (S)-3-amino-2-methylpropionate transaminase / 5-aminovalerate transaminase: Spa2297_24050.
(3) Succinate semialdehyde <=> Succinate. Succinate semialdehyde + NAD+ + H2O <=> Succinate + NADH + H+ (R00713, EC 1.2.1.16). Catalysed by succinate-semialdehyde dehydrogenase / glutarate-semialdehyde dehydrogenase: Spa2297_03185, Spa2297_04350, gabD2 (Spa2297_20165). Alternatively: Succinate semialdehyde + NADP+ + H2O <=> Succinate + NADPH + H+ (R00714, EC 1.2.1.16, 1.2.1.79). Catalysed by succinate-semialdehyde dehydrogenase / glutarate-semialdehyde dehydrogenase: Spa2297_03185, Spa2297_04350, gabD2.

## Reaction sequence 36
(1) IMP <=> N6-(1,2-Dicarboxyethyl)-AMP. GTP + IMP + L-Aspartate <=> GDP + Orthophosphate + N6-(1,2-Dicarboxyethyl)-AMP (R01135, EC 6.3.4.4). Catalysed by adenylosuccinate synthase: Spa2297_17675.
(2) N6-(1,2-Dicarboxyethyl)-AMP <=> AMP. N6-(1,2-Dicarboxyethyl)-AMP <=> Fumarate + AMP (R01083, EC 4.3.2.2). Catalysed by adenylosuccinate lyase: Spa2297_04575.
(3) AMP <=> ADP. ATP + AMP <=> 2 ADP (R00127, EC 2.7.4.3). Catalysed by adenylate kinase: Spa2297_19900.
(4) ADP <=> ATP. ATP + NDP <=> ADP + Nucleoside triphosphate (R00331, EC 2.7.4.6). Catalysed by nucleoside-diphosphate kinase: Spa2297_11040.

## Reaction sequence 37
(1) Sulfate <=> Adenylyl sulfate. ATP + Sulfate <=> Diphosphate + Adenylyl sulfate (R00529, EC 2.7.7.4). Catalysed by sulfate adenylyltransferase subunit 1: Spa2297_25755, Spa2297_32435; sulfate adenylyltransferase subunit 2: Spa2297_25760, Spa2297_32430.
(2) Adenylyl sulfate <=> 3'-Phosphoadenylyl sulfate. ATP + Adenylyl sulfate <=> ADP + 3'-Phosphoadenylyl sulfate (R00509, EC 2.7.1.25). Catalysed by adenylylsulfate kinase: Spa2297_25765.
(3) 3'-Phosphoadenylyl sulfate <=> Sulfite. Thioredoxin + 3'-Phosphoadenylyl sulfate <=> Thioredoxin disulfide + Sulfite + Adenosine 3',5'-bisphosphate (R02021, EC 1.8.4.8). Catalysed by phosphoadenosine phosphosulfate reductase: Spa2297_25770.
(4) Sulfite <=> Hydrogen sulfide. Hydrogen sulfide + 6 Oxidized ferredoxin + 3 H2O <=> Sulfite + 6 Reduced ferredoxin + 6 H+ (R00859, EC 1.8.7.1). Catalysed by sulfite reductase (ferredoxin): Spa2297_25780.

## Reaction sequence 38
(1) alpha-D-Glucose <=> alpha-D-Glucose 6-phosphate. Reaction R01786 (Spa2297_03575, Spa2297_08740, Spa2297_14850, Spa2297_26500), as in step 1 of reaction sequence 6. Alternatively: Reaction R02189 (Spa2297_21425), as in step 1 of reaction sequence 6.
(2) alpha-D-Glucose 6-phosphate <=> D-Glucose 1-phosphate. D-Glucose 1-phosphate <=> alpha-D-Glucose 6-phosphate (R00959, EC 5.4.2.2). Catalysed by phosphoglucomutase: Spa2297_01540.
(3) D-Glucose 1-phosphate <=> UDP-glucose. UTP + D-Glucose 1-phosphate <=> Diphosphate + UDP-glucose (R00289, EC 2.7.7.9). Catalysed by UTP--glucose-1-phosphate uridylyltransferase: Spa2297_13855.

## Reaction sequence 39
(1) Glycine + Lipoylprotein <=> [Protein]-S8-aminomethyldihydrolipoyllysine + CO2 (R03425, EC 1.4.4.2). Catalysed by glycine cleavage system P protein (glycine dehydrogenase): Spa2297_05045.
(2) [Protein]-S8-aminomethyldihydrolipoyllysine + Tetrahydrofolate <=> Dihydrolipoylprotein + 5,10-Methylenetetrahydrofolate + Ammonia (R04125, EC 2.1.2.10). Catalysed by glycine cleavage system T protein (aminomethyltransferase): Spa2297_23130.
(3) Dihydrolipoylprotein <=> Lipoylprotein. Dihydrolipoylprotein + NAD+ <=> Lipoylprotein + NADH + H+ (R03815, EC 1.8.1.4). Catalysed by dihydrolipoyl dehydrogenase: Spa2297_09010.
(4) From the substrate of step 2: Glycine + Tetrahydrofolate <=> Ammonia + 5,10-Methylenetetrahydrofolate. Glycine + Tetrahydrofolate + NAD+ <=> 5,10-Methylenetetrahydrofolate + Ammonia + CO2 + NADH + H+ (R01221, EC 1.4.1.27). Catalysed by glycine cleavage system P protein (glycine dehydrogenase): Spa2297_05045; dihydrolipoyl dehydrogenase: Spa2297_09010; glycine cleavage system T protein (aminomethyltransferase): Spa2297_23130; glycine cleavage system H protein: Spa2297_23125.

## Reaction sequence 40
(1) D-Galactose <=> alpha-D-Galactose (R10619, EC 5.1.3.3). Catalysed by aldose 1-epimerase: Spa2297_02945, Spa2297_10065, Spa2297_10135, Spa2297_17565.
(2) alpha-D-Galactose <=> alpha-D-Galactose 1-phosphate. ATP + alpha-D-Galactose <=> ADP + alpha-D-Galactose 1-phosphate (R01092, EC 2.7.1.6). Catalysed by galactokinase: Spa2297_13645.
(3) alpha-D-Galactose 1-phosphate + UDP-glucose <=> UDP-alpha-D-galactose + D-Glucose 1-phosphate. UDP-glucose + alpha-D-Galactose 1-phosphate <=> D-Glucose 1-phosphate + UDP-alpha-D-galactose (R00955, EC 2.7.7.12). Catalysed by UDPglucose--hexose-1-phosphate uridylyltransferase: Spa2297_13655.
(4) UDP-alpha-D-galactose <=> UDP-glucose. UDP-glucose <=> UDP-alpha-D-galactose (R00291, EC 5.1.3.2). Catalysed by UDP-glucose 4-epimerase: Spa2297_10935, Spa2297_12920, Spa2297_13650, Spa2297_18550.

## Reaction sequence 41
(1) 3-Methyl-2-oxobutanoic acid + Acetyl-CoA <=> alpha-Isopropylmalate. alpha-Isopropylmalate + CoA <=> Acetyl-CoA + 3-Methyl-2-oxobutanoic acid + H2O (R01213, EC 2.3.3.13). Catalysed by 2-isopropylmalate synthase: Spa2297_02900, Spa2297_10645, Spa2297_23405.
(2) alpha-Isopropylmalate => (2R,3S)-3-Isopropylmalate. alpha-Isopropylmalate <=> 2-Isopropylmaleate + H2O (R03968, EC 4.2.1.33). Catalysed by 3-isopropylmalate/(R)-2-methylmalate dehydratase large subunit: Spa2297_02895, Spa2297_23540; 3-isopropylmalate/(R)-2-methylmalate dehydratase small subunit: Spa2297_02890, Spa2297_23545. Then: (2R,3S)-3-Isopropylmalate <=> 2-Isopropylmaleate + H2O (R04001, EC 4.2.1.33). Catalysed by 3-isopropylmalate/(R)-2-methylmalate dehydratase large subunit: Spa2297_02895, Spa2297_23540; 3-isopropylmalate/(R)-2-methylmalate dehydratase small subunit: Spa2297_02890, Spa2297_23545.
(3) (2R,3S)-3-Isopropylmalate <=> 4-Methyl-2-oxopentanoate. (2R,3S)-3-Isopropylmalate + NAD+ <=> (2S)-2-Isopropyl-3-oxosuccinate + NADH + H+ (R04426, EC 1.1.1.85). Catalysed by 3-isopropylmalate dehydrogenase: Spa2297_02885, Spa2297_23370. Then: 4-Methyl-2-oxopentanoate + CO2 <=> (2S)-2-Isopropyl-3-oxosuccinate (R01652). Non-enzymatic.

## Reaction sequence 42
(1) Octanoyl-[acp] <=> [Lipoyl-carrier protein E2]-N6-octanoyl-L-lysine. Octanoyl-[acp] + Lipoyl-carrier protein E2 <=> [Lipoyl-carrier protein E2]-N6-octanoyl-L-lysine + Acyl-carrier protein (R12427, EC 2.3.1.181). Catalysed by lipoyl(octanoyl) transferase: Spa2297_09070.
(2) [Lipoyl-carrier protein E2]-N6-octanoyl-L-lysine <=> Enzyme N6-(dihydrolipoyl)lysine. [Lipoyl-carrier protein E2]-N6-octanoyl-L-lysine + [Fe-S] cluster scaffold protein carrying a [4Fe-4S]2+ cluster + 2 S-Adenosyl-L-methionine + 2 Reduced [2Fe-2S] ferredoxin + 8 H+ <=> Enzyme N6-(dihydrolipoyl)lysine + [Fe-S] cluster scaffold protein + 2 Hydrogen sulfide + 4 Fe2+ + 2 L-Methionine + 2 5'-Deoxyadenosine + 2 Oxidized [2Fe-2S] ferredoxin (R12423, EC 2.8.1.8). Catalysed by lipoyl synthase: Spa2297_09075.
(3) From the substrate of step 1: Octanoyl-[acp] <=> [Glycine cleavage system H]-N6-octanoyl-L-lysine. Octanoyl-[acp] + Glycine cleavage system H <=> [Glycine cleavage system H]-N6-octanoyl-L-lysine + Acyl-carrier protein (R12428, EC 2.3.1.181). Catalysed by lipoyl(octanoyl) transferase: Spa2297_09070.
(4) [Glycine cleavage system H]-N6-octanoyl-L-lysine <=> Dihydrolipoylprotein. [Glycine cleavage system H]-N6-octanoyl-L-lysine + [Fe-S] cluster scaffold protein carrying a [4Fe-4S]2+ cluster + 2 S-Adenosyl-L-methionine + 2 Reduced [2Fe-2S] ferredoxin + 8 H+ <=> Dihydrolipoylprotein + [Fe-S] cluster scaffold protein + 2 Hydrogen sulfide + 4 Fe2+ + 2 L-Methionine + 2 5'-Deoxyadenosine + 2 Oxidized [2Fe-2S] ferredoxin (R12424, EC 2.8.1.8). Catalysed by lipoyl synthase: Spa2297_09075.

## Reaction sequence 43
(1) L-Ornithine <=> L-Glutamate 5-semialdehyde. L-Ornithine + 2-Oxoglutarate <=> L-Glutamate 5-semialdehyde + L-Glutamate (R00667, EC 2.6.1.13). Catalysed by ornithine--oxo-acid transaminase: Spa2297_04430, Spa2297_28195.
(2) L-Glutamate 5-semialdehyde <=> (S)-1-Pyrroline-5-carboxylate. L-Glutamate 5-semialdehyde <=> (S)-1-Pyrroline-5-carboxylate + H2O (R03314). Non-enzymatic.
(3) (S)-1-Pyrroline-5-carboxylate <=> L-Proline. L-Proline + NAD+ <=> (S)-1-Pyrroline-5-carboxylate + NADH + H+ (R01248, EC 1.5.1.2). Catalysed by pyrroline-5-carboxylate reductase: Spa2297_18490. Alternatively: L-Proline + NADP+ <=> (S)-1-Pyrroline-5-carboxylate + NADPH + H+ (R01251, EC 1.5.1.2). Catalysed by pyrroline-5-carboxylate reductase: Spa2297_18490.
(4) L-Proline <=> (S)-1-Pyrroline-5-carboxylate. L-Proline + Quinone <=> (S)-1-Pyrroline-5-carboxylate + Hydroquinone (R01253, EC 1.5.5.2). Catalysed by proline dehydrogenase: Spa2297_23360.

## Reaction sequence 44
(1) 3-Phospho-D-glycerate <=> 3-Phosphonooxypyruvate. 3-Phospho-D-glycerate + NAD+ <=> 3-Phosphonooxypyruvate + NADH + H+ (R01513, EC 1.1.1.95). Catalysed by D-3-phosphoglycerate dehydrogenase / 2-oxoglutarate reductase: Spa2297_23340.
(2) 3-Phosphonooxypyruvate <=> O-Phospho-L-serine. O-Phospho-L-serine + 2-Oxoglutarate <=> 3-Phosphonooxypyruvate + L-Glutamate (R04173, EC 2.6.1.52). Catalysed by phosphoserine aminotransferase: Spa2297_14555.
(3) O-Phospho-L-serine <=> L-Serine. O-Phospho-L-serine + H2O <=> L-Serine + Orthophosphate (R00582, EC 3.1.3.3). Catalysed by phosphoserine phosphatase: Spa2297_07185.

## Reaction sequence 45
(1) Dimethylallyl diphosphate + Isopentenyl diphosphate <=> Geranyl diphosphate. Dimethylallyl diphosphate + Isopentenyl diphosphate <=> Diphosphate + Geranyl diphosphate (R01658, EC 2.5.1.1). Catalysed by geranylgeranyl diphosphate synthase, type I: Spa2297_00750, Spa2297_22215, Spa2297_28165, Spa2297_30755.
(2) Geranyl diphosphate + Isopentenyl diphosphate <=> trans,trans-Farnesyl diphosphate. Geranyl diphosphate + Isopentenyl diphosphate <=> Diphosphate + trans,trans-Farnesyl diphosphate (R02003, EC 2.5.1.10). Catalysed by geranylgeranyl diphosphate synthase, type I: Spa2297_00750, Spa2297_22215, Spa2297_28165, Spa2297_30755.
(3) trans,trans-Farnesyl diphosphate + Isopentenyl diphosphate <=> Geranylgeranyl diphosphate. trans,trans-Farnesyl diphosphate + Isopentenyl diphosphate <=> Diphosphate + Geranylgeranyl diphosphate (R02061, EC 2.5.1.29). Catalysed by geranylgeranyl diphosphate synthase, type I: Spa2297_00750, Spa2297_22215, Spa2297_28165, Spa2297_30755.

## Reaction sequence 46
(1) L-Glutamate <=> L-Glutamyl 5-phosphate. ATP + L-Glutamate <=> ADP + L-Glutamyl 5-phosphate (R00239, EC 2.7.2.11). Catalysed by glutamate 5-kinase: Spa2297_10925.
(2) L-Glutamyl 5-phosphate <=> L-Glutamate 5-semialdehyde. L-Glutamate 5-semialdehyde + Orthophosphate + NADP+ <=> L-Glutamyl 5-phosphate + NADPH + H+ (R03313, EC 1.2.1.41). Catalysed by glutamate-5-semialdehyde dehydrogenase: Spa2297_10915.
(3) L-Glutamate 5-semialdehyde <=> (S)-1-Pyrroline-5-carboxylate. L-Glutamate 5-semialdehyde <=> (S)-1-Pyrroline-5-carboxylate + H2O (R03314). Non-enzymatic.
(4) (S)-1-Pyrroline-5-carboxylate <=> L-Proline. Reaction R01251 (Spa2297_18490), as in step 3 of reaction sequence 43.

## Reaction sequence 47
(1) Nitrate <=> Nitrite. Nitrite + Acceptor + H2O <=> Nitrate + Reduced acceptor (R00798, EC 1.7.99.-). Catalysed by assimilatory nitrate reductase electron transfer subunit: Spa2297_10480; nitrate reductase / nitrite oxidoreductase, alpha subunit: Spa2297_27225; nitrate reductase / nitrite oxidoreductase, beta subunit: Spa2297_27220; assimilatory nitrate reductase catalytic subunit: Spa2297_10440; nitrate reductase gamma subunit: Spa2297_27210. Alternatively: Nitrate + Hydroquinone <=> Nitrite + Quinone + H2O (R09497, EC 1.7.5.1). Catalysed by nitrate reductase / nitrite oxidoreductase, alpha subunit: Spa2297_27225; nitrate reductase / nitrite oxidoreductase, beta subunit: Spa2297_27220; nitrate reductase gamma subunit: Spa2297_27210.
(2) Nitrite <=> Ammonia. Ammonia + 3 NAD+ + 2 H2O <=> Nitrite + 3 NADH + 3 H+ (R00787, EC 1.7.1.15). Catalysed by nitrite reductase (NADH) large subunit: Spa2297_10485; nitrite reductase (NADH) small subunit: Spa2297_10490.

## Reaction sequence 48
(1) Pyruvate + Thiamin diphosphate => 2-(alpha-Hydroxyethyl)thiamine diphosphate. Pyruvate + Thiamin diphosphate <=> 2-(alpha-Hydroxyethyl)thiamine diphosphate + CO2 (R00014, EC 1.2.4.1, 2.2.1.6). Catalysed by pyruvate dehydrogenase E1 component: Spa2297_09025, Spa2297_09975; acetolactate synthase I/II/III large subunit: Spa2297_11710, Spa2297_11955, Spa2297_23325; acetolactate synthase I/III small subunit: Spa2297_23330.
(2) 2-(alpha-Hydroxyethyl)thiamine diphosphate + Enzyme N6-(lipoyl)lysine <=> [Dihydrolipoyllysine-residue acetyltransferase] S-acetyldihydrolipoyllysine + Thiamin diphosphate (R03270, EC 1.2.4.1). Catalysed by pyruvate dehydrogenase E1 component: Spa2297_09025, Spa2297_09975.
(3) [Dihydrolipoyllysine-residue acetyltransferase] S-acetyldihydrolipoyllysine => Acetyl-CoA + Enzyme N6-(dihydrolipoyl)lysine. Acetyl-CoA + Enzyme N6-(dihydrolipoyl)lysine <=> CoA + [Dihydrolipoyllysine-residue acetyltransferase] S-acetyldihydrolipoyllysine (R02569, EC 2.3.1.12). Catalysed by pyruvate dehydrogenase E2 component (dihydrolipoyllysine-residue acetyltransferase): Spa2297_09015.
Alternative to steps 1-3: Pyruvate <=> Acetyl-CoA. Pyruvate + CoA + NAD+ <=> Acetyl-CoA + CO2 + NADH + H+ (R00209, EC 1.2.1.104). Catalysed by pyruvate dehydrogenase E1 component: Spa2297_09025, Spa2297_09975; dihydrolipoyl dehydrogenase: Spa2297_09010; pyruvate dehydrogenase E2 component (dihydrolipoyllysine-residue acetyltransferase): Spa2297_09015. Alternatively: 2 Reduced ferredoxin + Acetyl-CoA + CO2 + 2 H+ <=> 2 Oxidized ferredoxin + Pyruvate + CoA (R01196, EC 1.2.7.11). Catalysed by 2-oxoglutarate/2-oxoacid ferredoxin oxidoreductase subunit alpha: Spa2297_19425; 2-oxoglutarate/2-oxoacid ferredoxin oxidoreductase subunit beta: Spa2297_19420.
(4) Enzyme N6-(dihydrolipoyl)lysine <=> Enzyme N6-(lipoyl)lysine. Reaction R07618 (Spa2297_09010), as in step 6 of reaction sequence 2.

## Reaction sequence 49
(1) Phosphatidate <=> CDP-diacylglycerol. CTP + Phosphatidate <=> Diphosphate + CDP-diacylglycerol (R01799, EC 2.7.7.41). Catalysed by phosphatidate cytidylyltransferase: Spa2297_23835.
(2) CDP-diacylglycerol <=> Phosphatidylserine. CDP-diacylglycerol + L-Serine <=> CMP + Phosphatidylserine (R01800, EC 2.7.8.8). Catalysed by CDP-diacylglycerol---serine O-phosphatidyltransferase: Spa2297_26900.
(3) Phosphatidylserine <=> Phosphatidylethanolamine. Phosphatidylserine <=> Phosphatidylethanolamine + CO2 (R02055, EC 4.1.1.65). Catalysed by phosphatidylserine decarboxylase: Spa2297_26905.

## Reaction sequence 50
(1) D-Fructose 6-phosphate <=> D-Mannose 6-phosphate. D-Mannose 6-phosphate <=> D-Fructose 6-phosphate (R00772, EC 5.3.1.8). Catalysed by mannose-6-phosphate isomerase: Spa2297_13095.
(2) D-Mannose 6-phosphate <=> D-Mannose 1-phosphate (R01818, EC 5.4.2.8). Catalysed by phosphomannomutase: Spa2297_13105, Spa2297_20810; mannose-1-phosphate guanylyltransferase / phosphomannomutase: Spa2297_05095.
(3) D-Mannose 1-phosphate <=> GDP-mannose. GTP + D-Mannose 1-phosphate <=> Diphosphate + GDP-mannose (R00885, EC 2.7.7.13). Catalysed by mannose-1-phosphate guanylyltransferase: Spa2297_13160; mannose-1-phosphate guanylyltransferase / phosphomannomutase: Spa2297_05095.

## Reaction sequence 51
(1) L-Serine + L-Homocysteine <=> L-Cystathionine. L-Serine + L-Homocysteine <=> L-Cystathionine + H2O (R01290, EC 4.2.1.22). Catalysed by cystathionine beta-synthase: Spa2297_13360.
(2) L-Cystathionine <=> L-Cysteine. L-Cystathionine + H2O <=> L-Cysteine + Ammonia + 2-Oxobutanoate (R01001, EC 4.4.1.1). Catalysed by cystathionine gamma-lyase: Spa2297_16370.

## Reaction sequence 52
(1) Acetyl-CoA <=> Acetyl phosphate. Acetyl-CoA + Orthophosphate <=> CoA + Acetyl phosphate (R00230, EC 2.3.1.8). Catalysed by phosphate acetyltransferase: Spa2297_22930.
(2) Acetyl phosphate <=> Acetate. ATP + Acetate <=> ADP + Acetyl phosphate (R00315, EC 2.7.2.1). Catalysed by acetate kinase: Spa2297_22925.

## Reaction sequence 53 (genes listed for only part of it)
(1) Acetyl-CoA <=> Pyruvate. Reaction R01196 (Spa2297_19425, Spa2297_19420), as in the alternative to steps 1-3 of reaction sequence 48.
(2) Pyruvate <=> Phosphoenolpyruvate. ATP + Pyruvate + Orthophosphate <=> AMP + Phosphoenolpyruvate + Diphosphate (R00206, EC 2.7.9.1). Catalysed by pyruvate, orthophosphate dikinase: Spa2297_03910, Spa2297_10525.
(3) Phosphoenolpyruvate <=> Oxaloacetate. Orthophosphate + Oxaloacetate <=> H2O + Phosphoenolpyruvate + CO2 (R00345, EC 4.1.1.31). Catalysed by phosphoenolpyruvate carboxylase: Spa2297_13575.
Alternative to steps 2-3: Pyruvate <=> Oxaloacetate. ATP + Pyruvate + HCO3- <=> ADP + Orthophosphate + Oxaloacetate (R00344, EC 6.4.1.1). Catalysed by pyruvate carboxylase: Spa2297_30845.
(4) Oxaloacetate <=> (S)-Malate. Reaction R00342 (Spa2297_20360), as in step 10 of reaction sequence 2.
(5) (S)-Malate <=> Fumarate. Reaction R01082 (Spa2297_21355, aspA), as in step 9 of reaction sequence 2.
(6) Fumarate <=> Succinate. Reaction R02164 (Spa2297_20520, Spa2297_21535, sdhA, Spa2297_20515, Spa2297_21530, Spa2297_29020, Spa2297_20530, Spa2297_29010, Spa2297_20525), as in step 8 of reaction sequence 2.
(7) Succinate <=> Succinyl-CoA. Reaction R00405 (Spa2297_20300, Spa2297_27435, Spa2297_20295, Spa2297_27430), as in step 7 of reaction sequence 2.
(8) Succinyl-CoA <=> 2-Oxoglutarate. Reaction R01197 (Spa2297_19425, Spa2297_19420), as in the alternative to steps 4-5 of reaction sequence 2.
(9) 2-Oxoglutarate <=> Isocitrate. Reaction R00267 (Spa2297_28605), as in step 3 of reaction sequence 2.
(10) Isocitrate <=> cis-Aconitate. Reaction R01900 (Spa2297_25225), as in step 2 of reaction sequence 2.
(11) cis-Aconitate <=> Citrate. Reaction R01325 (Spa2297_25225), as in step 2 of reaction sequence 2.
(12) Citrate <=> (3S)-Citryl-CoA. Reaction R01322. No gene is listed for this step.
(13) (3S)-Citryl-CoA <=> Oxaloacetate + Acetyl-CoA. Reaction R00354. No gene is listed for this step.

## Reaction sequence 54
(1) Uroporphyrinogen III <=> Precorrin 2. Reaction R03194 (Spa2297_05945, Spa2297_18595), as in step 6 of reaction sequence 17.
(2) Precorrin 2 <=> Precorrin 3A. S-Adenosyl-L-methionine + Precorrin 2 <=> S-Adenosyl-L-homocysteine + Precorrin 3A + H+ (R03948, EC 2.1.1.130). Catalysed by precorrin-2 C20-methyltransferase / precorrin-3B C17-methyltransferase: Spa2297_00590.
(3) Precorrin 3A <=> Precorrin 3B. Precorrin 3A + Oxygen + NADH + H+ <=> Precorrin 3B + NAD+ + H2O (R05217, EC 1.14.13.83). Catalysed by precorrin-3B synthase: Spa2297_00580.
(4) Precorrin 3B <=> Precorrin 4. S-Adenosyl-L-methionine + Precorrin 3B <=> S-Adenosyl-L-homocysteine + Precorrin 4 (R05180, EC 2.1.1.131). Catalysed by precorrin-2 C20-methyltransferase / precorrin-3B C17-methyltransferase: Spa2297_00590.
(5) Precorrin 4 <=> Precorrin 5. S-Adenosyl-L-methionine + Precorrin 4 <=> S-Adenosyl-L-homocysteine + Precorrin 5 (R05181, EC 2.1.1.133). Catalysed by precorrin-4/cobalt-precorrin-4 C11-methyltransferase: Spa2297_00610.
(6) Precorrin 5 <=> Precorrin 6X. Precorrin 6X + Acetate + S-Adenosyl-L-homocysteine <=> Precorrin 5 + S-Adenosyl-L-methionine + H2O (R05219, EC 2.1.1.152). Catalysed by precorrin-6A synthase: Spa2297_28410.
(7) Precorrin 6X <=> Precorrin 6Y. Precorrin 6Y + NADP+ <=> Precorrin 6X + NADPH + H+ (R05150, EC 1.3.1.54). Catalysed by precorrin-6A/cobalt-precorrin-6A reductase: Spa2297_00595.
(8) Precorrin 6Y <=> Precorrin 8X. 2 S-Adenosyl-L-methionine + Precorrin 6Y <=> 2 S-Adenosyl-L-homocysteine + Precorrin 8X + CO2 (R05149, EC 2.1.1.132). Catalysed by precorrin-6B C5,15-methyltransferase / cobalt-precorrin-6B C5,C15-methyltransferase: Spa2297_00615, Spa2297_05955.
(9) Precorrin 8X <=> Hydrogenobyrinate (R05177, EC 5.4.99.61). Catalysed by precorrin-8X/cobalt-precorrin-8 methylmutase: cobH (Spa2297_00585).
(10) Hydrogenobyrinate <=> Hydrogenobyrinate a,c diamide. Hydrogenobyrinate + 2 L-Glutamine + 2 ATP + 2 H2O <=> Hydrogenobyrinate a,c diamide + 2 Orthophosphate + 2 L-Glutamate + 2 ADP (R05224, EC 6.3.5.9). Catalysed by cobyrinic acid a,c-diamide synthase: Spa2297_07400.
(11) Hydrogenobyrinate a,c diamide <=> Cob(II)yrinate a,c diamide. Hydrogenobyrinate a,c diamide + Cobalt ion + ATP + H2O <=> Cob(II)yrinate a,c diamide + Orthophosphate + ADP + H+ (R05227, EC 6.6.1.2). Catalysed by cobaltochelatase CobN: Spa2297_00575.

## Reaction sequence 55 (genes listed for only part of it)
(1) Uroporphyrinogen III <=> Precorrin 2. Reaction R03194 (Spa2297_05945, Spa2297_18595), as in step 6 of reaction sequence 17.
(2) Precorrin 2 <=> Sirohydrochlorin. Reaction R03947 (Spa2297_05945), as in step 7 of reaction sequence 17.
(3) Sirohydrochlorin <=> Cobalt-sirohydrochlorin. Reaction R05807. No gene is listed for this step.
(4) Cobalt-sirohydrochlorin <=> Cobalt-factor III. Cobalt-sirohydrochlorin + S-Adenosyl-L-methionine <=> Cobalt-factor III + S-Adenosyl-L-homocysteine (R05808, EC 2.1.1.151). Catalysed by precorrin-2 C20-methyltransferase / precorrin-3B C17-methyltransferase: Spa2297_00590.
(5) Cobalt-factor III <=> Cobalt-precorrin 4. Reaction R11580. No gene is listed for this step.
(6) Cobalt-precorrin 4 <=> Cobalt-precorrin 5A. Cobalt-precorrin 4 + S-Adenosyl-L-methionine <=> Cobalt-precorrin 5A + S-Adenosyl-L-homocysteine (R05810, EC 2.1.1.271). Catalysed by precorrin-4/cobalt-precorrin-4 C11-methyltransferase: Spa2297_00610.
(7) Cobalt-precorrin 5A <=> Cobalt-precorrin 5B. Cobalt-precorrin 5A + H2O <=> Cobalt-precorrin 5B + Acetaldehyde (R07772, EC 3.7.1.12). Catalysed by cobalt-precorrin 5A hydrolase: Spa2297_07410.
(8) Cobalt-precorrin 5B <=> Cobalt-precorrin 6. Cobalt-precorrin 5B + S-Adenosyl-L-methionine <=> Cobalt-precorrin 6 + S-Adenosyl-L-homocysteine (R07773, EC 2.1.1.195). Catalysed by cobalt-precorrin-5B (C1)-methyltransferase: Spa2297_00600.
(9) Cobalt-precorrin 6 <=> Cobalt-dihydro-precorrin 6. Cobalt-precorrin 6 + NADH + H+ <=> Cobalt-dihydro-precorrin 6 + NAD+ (R05812, EC 1.3.1.106). Catalysed by precorrin-6A/cobalt-precorrin-6A reductase: Spa2297_00595.
(10) Cobalt-dihydro-precorrin 6 <=> Cobalt-precorrin 7. Cobalt-dihydro-precorrin 6 + S-Adenosyl-L-methionine <=> Cobalt-precorrin 7 + S-Adenosyl-L-homocysteine + CO2 (R07774, EC 2.1.1.196). Catalysed by precorrin-6B C5,15-methyltransferase / cobalt-precorrin-6B C5,C15-methyltransferase: Spa2297_00615, Spa2297_05955.
(11) Cobalt-precorrin 7 <=> Cobalt-precorrin 8. Cobalt-precorrin 7 + S-Adenosyl-L-methionine <=> Cobalt-precorrin 8 + S-Adenosyl-L-homocysteine (R07775, EC 2.1.1.289). Catalysed by precorrin-6B C5,15-methyltransferase / cobalt-precorrin-6B C5,C15-methyltransferase: Spa2297_00615, Spa2297_05955.
(12) Cobalt-precorrin 8 <=> Cobyrinate (R05814, EC 5.4.99.60). Catalysed by precorrin-8X/cobalt-precorrin-8 methylmutase: cobH.
(13) Cobyrinate <=> Cob(II)yrinate a,c diamide. Cobyrinate + 2 L-Glutamine + 2 ATP + 2 H2O <=> Cob(II)yrinate a,c diamide + 2 L-Glutamate + 2 ADP + 2 Orthophosphate (R05815, EC 6.3.5.11). Catalysed by cobyrinic acid a,c-diamide synthase: Spa2297_07400.

## Reaction sequence 56 (genes listed for only part of it)
(1) GTP <=> Formamidopyrimidine nucleoside triphosphate. GTP + H2O <=> Formamidopyrimidine nucleoside triphosphate (R00428, EC 3.5.4.16). Catalysed by GTP cyclohydrolase IA: Spa2297_18185.
(2) Formamidopyrimidine nucleoside triphosphate <=> 2,5-Diaminopyrimidine nucleoside triphosphate. Formamidopyrimidine nucleoside triphosphate + H2O <=> 2,5-Diaminopyrimidine nucleoside triphosphate + Formate (R05046, EC 3.5.4.16). Catalysed by GTP cyclohydrolase IA: Spa2297_18185.
(3) 2,5-Diaminopyrimidine nucleoside triphosphate <=> 2,5-Diamino-6-(5'-triphosphoryl-3',4'-trihydroxy-2'-oxopentyl)-amino-4-oxopyrimidine (R05048, EC 3.5.4.16). Catalysed by GTP cyclohydrolase IA: Spa2297_18185.
(4) 2,5-Diamino-6-(5'-triphosphoryl-3',4'-trihydroxy-2'-oxopentyl)-amino-4-oxopyrimidine <=> 7,8-Dihydroneopterin 3'-triphosphate. 7,8-Dihydroneopterin 3'-triphosphate + H2O <=> 2,5-Diamino-6-(5'-triphosphoryl-3',4'-trihydroxy-2'-oxopentyl)-amino-4-oxopyrimidine (R04639, EC 3.5.4.16). Catalysed by GTP cyclohydrolase IA: Spa2297_18185.
(5) 7,8-Dihydroneopterin 3'-triphosphate <=> Dihydroneopterin phosphate. Reaction R04638. No gene is listed for this step.
(6) Dihydroneopterin phosphate <=> 7,8-Dihydroneopterin. Reaction R04621. No gene is listed for this step.

This pathway is Metabolic pathways - Streptomyces parvulus.
KEGG pathway spav01100
